A KEGG organism pathway
Organism: Natranaeroarchaeum sulfidigenes (Prokaryotes > Archaea > Methanobacteriota > Natranaeroarchaeum)
Genes are placed on KEGG's reference pathway by orthology. The organism may not use every step.

[Reaction sequence 1]
Step 1: 3-Methyl-2-oxobutanoic acid => 2-Dehydropantoate. 5,10-Methylenetetrahydrofolate + 3-Methyl-2-oxobutanoic acid + H2O <=> Tetrahydrofolate + 2-Dehydropantoate (R01226, EC 2.1.2.11). Catalysed by 3-methyl-2-oxobutanoate hydroxymethyltransferase: panB (AArcS_0995).
Step 2: 2-Dehydropantoate => (R)-Pantoate. (R)-Pantoate + NADP+ <=> 2-Dehydropantoate + NADPH + H+ (R02472, EC 1.1.1.169). Catalysed by 2-dehydropantoate 2-reductase: apbA (AArcS_0103).
Step 3: (R)-Pantoate => (R)-4-Phosphopantoate. ATP + (R)-Pantoate <=> ADP + (R)-4-Phosphopantoate (R09378, EC 2.7.1.169). Catalysed by pantoate kinase: AArcS_2044.
Step 4: (R)-4-Phosphopantoate => D-4'-Phosphopantothenate. ATP + (R)-4-Phosphopantoate + beta-Alanine <=> AMP + Diphosphate + D-4'-Phosphopantothenate (R09379, EC 6.3.2.36). Catalysed by 4-phosphopantoate---beta-alanine ligase: AArcS_1964.
Step 5: D-4'-Phosphopantothenate => (R)-4'-Phosphopantothenoyl-L-cysteine. CTP + D-4'-Phosphopantothenate + L-Cysteine <=> CMP + Diphosphate + (R)-4'-Phosphopantothenoyl-L-cysteine (R04231, EC 6.3.2.5). Catalysed by phosphopantothenoylcysteine decarboxylase / phosphopantothenate---cysteine ligase: dfp (AArcS_1901).
Step 6: (R)-4'-Phosphopantothenoyl-L-cysteine => Pantetheine 4'-phosphate. (R)-4'-Phosphopantothenoyl-L-cysteine <=> Pantetheine 4'-phosphate + CO2 (R03269, EC 4.1.1.36). Catalysed by phosphopantothenoylcysteine decarboxylase / phosphopantothenate---cysteine ligase: dfp.
Step 7: Pantetheine 4'-phosphate => Dephospho-CoA. ATP + Pantetheine 4'-phosphate <=> Diphosphate + Dephospho-CoA (R03035, EC 2.7.7.3). Catalysed by pantetheine-phosphate adenylyltransferase: cAB4 (AArcS_1003).
Step 8: Dephospho-CoA => CoA. GTP + Dephospho-CoA <=> GDP + CoA (R12608, EC 2.7.1.237). Catalysed by GTP-dependent dephospho-CoA kinase: AArcS_2496.

[Reaction sequence 2]
Step 1: L-Glutamine => Carbamoyl phosphate. 2 ATP + L-Glutamine + HCO3- + H2O <=> 2 ADP + Orthophosphate + L-Glutamate + Carbamoyl phosphate (R00575, EC 6.3.5.5). Catalysed by carbamoyl-phosphate synthase large subunit: carB (AArcS_2959); carbamoyl-phosphate synthase small subunit: carA (AArcS_2967).
Step 2: Carbamoyl phosphate => N-Carbamoyl-L-aspartate. Carbamoyl phosphate + L-Aspartate <=> Orthophosphate + N-Carbamoyl-L-aspartate (R01397, EC 2.1.3.2). Catalysed by aspartate carbamoyltransferase catalytic subunit: pyrB (AArcS_0979); aspartate carbamoyltransferase regulatory subunit: pyrI (AArcS_0978).
Step 3: N-Carbamoyl-L-aspartate => (S)-Dihydroorotate. (S)-Dihydroorotate + H2O <=> N-Carbamoyl-L-aspartate (R01993, EC 3.5.2.3). Catalysed by dihydroorotase: allB (AArcS_0184).
Step 4: (S)-Dihydroorotate => Orotate. (S)-Dihydroorotate + Quinone <=> Orotate + Hydroquinone (R01868, EC 1.3.5.2). Catalysed by dihydroorotate dehydrogenase: pyrD (AArcS_0198).
Step 5: Orotate + 5-Phospho-alpha-D-ribose 1-diphosphate => Orotidine 5'-phosphate. Orotidine 5'-phosphate + Diphosphate <=> Orotate + 5-Phospho-alpha-D-ribose 1-diphosphate (R01870, EC 2.4.2.10). Catalysed by orotate phosphoribosyltransferase: pyrE (AArcS_0773).
Step 6: Orotidine 5'-phosphate => UMP. Orotidine 5'-phosphate <=> UMP + CO2 (R00965, EC 4.1.1.23). Catalysed by orotidine-5'-phosphate decarboxylase: pyrF (AArcS_2688).

[Reaction sequence 3]
Step 1: 5-Amino-6-(1-D-ribitylamino)uracil => 5-Amino-5-(4-hydroxybenzyl)-6-(D-ribitylimino)-5,6-dihydrouracil. 5-Amino-6-(1-D-ribitylamino)uracil + L-Tyrosine + S-Adenosyl-L-methionine <=> 5-Amino-5-(4-hydroxybenzyl)-6-(D-ribitylimino)-5,6-dihydrouracil + Iminoglycine + L-Methionine + 5'-Deoxyadenosine (R12161, EC 2.5.1.147). Catalysed by 5-amino-6-(D-ribitylamino)uracil---L-tyrosine 4-hydroxyphenyl transferase: thiH2 (AArcS_2531).
Step 2: 5-Amino-5-(4-hydroxybenzyl)-6-(D-ribitylimino)-5,6-dihydrouracil => 7,8-Didemethyl-8-hydroxy-5-deazariboflavin. 5-Amino-5-(4-hydroxybenzyl)-6-(D-ribitylimino)-5,6-dihydrouracil + S-Adenosyl-L-methionine <=> 7,8-Didemethyl-8-hydroxy-5-deazariboflavin + Ammonia + L-Methionine + 5'-Deoxyadenosine (R12162, EC 4.3.1.32). Catalysed by 7,8-didemethyl-8-hydroxy-5-deazariboflavin synthase: thiH (AArcS_2530).
Step 3: New starting compound: (2S)-2-Phospholactate => (2S)-Lactyl-2-diphospho-5'-guanosine. (2S)-2-Phospholactate + GTP <=> (2S)-Lactyl-2-diphospho-5'-guanosine + Diphosphate (R09397, EC 2.7.7.68). Catalysed by 2-phospho-L-lactate/phosphoenolpyruvate guanylyltransferase: AArcS_2544.
Step 4: (2S)-Lactyl-2-diphospho-5'-guanosine + 7,8-Didemethyl-8-hydroxy-5-deazariboflavin => Coenzyme F420-0. 7,8-Didemethyl-8-hydroxy-5-deazariboflavin + (2S)-Lactyl-2-diphospho-5'-guanosine <=> Coenzyme F420-0 + GMP (R09398, EC 2.7.8.28). Catalysed by LPPG:FO 2-phospho-L-lactate transferase: cofD (AArcS_1459).
Step 5: Coenzyme F420-0 => Coenzyme F420-1. Coenzyme F420-0 + GTP + L-Glutamate <=> Coenzyme F420-1 + GDP + Orthophosphate (R09399, EC 6.3.2.31). Catalysed by coenzyme F420-0:L-glutamate ligase / coenzyme F420-1:gamma-L-glutamate ligase: cofE (AArcS_2337).
Step 6: Coenzyme F420-1 => Coenzyme F420. Coenzyme F420-1 + GTP + L-Glutamate <=> Coenzyme F420 + GDP + Orthophosphate (R09400, EC 6.3.2.34). Catalysed by coenzyme F420-0:L-glutamate ligase / coenzyme F420-1:gamma-L-glutamate ligase: cofE.

[Reaction sequence 4]
Step 1: UMP <=> UDP. ATP + UMP <=> ADP + UDP (R00158, EC 2.7.4.22). Catalysed by uridylate kinase: pyrH (AArcS_3050).
Step 2: UDP <=> UTP. ATP + UDP <=> ADP + UTP (R00156, EC 2.7.4.6). Catalysed by nucleoside-diphosphate kinase: ndk (AArcS_1056).
Step 3: UTP => CTP. ATP + UTP + Ammonia <=> ADP + Orthophosphate + CTP (R00571, EC 6.3.4.2). Catalysed by CTP synthase: pyrG (AArcS_2979). Alternatively: ATP + UTP + L-Glutamine + H2O <=> ADP + Orthophosphate + CTP + L-Glutamate (R00573, EC 6.3.4.2). Catalysed by CTP synthase: pyrG.
Step 4: CTP <=> CDP. ATP + CDP <=> ADP + CTP (R00570, EC 2.7.4.6). Catalysed by nucleoside-diphosphate kinase: ndk.

[Reaction sequence 5]
Step 1: GTP => (8S)-3',8-Cyclo-7,8-dihydroguanosine 5'-triphosphate. GTP + S-Adenosyl-L-methionine + Reduced acceptor <=> (8S)-3',8-Cyclo-7,8-dihydroguanosine 5'-triphosphate + 5'-Deoxyadenosine + L-Methionine + Acceptor (R09394, EC 4.1.99.22). Catalysed by GTP 3',8-cyclase: moaA (AArcS_0646).
Step 2: (8S)-3',8-Cyclo-7,8-dihydroguanosine 5'-triphosphate => Precursor Z. (8S)-3',8-Cyclo-7,8-dihydroguanosine 5'-triphosphate + H2O <=> Precursor Z + Diphosphate (R11372, EC 4.6.1.17). Catalysed by cyclic pyranopterin monophosphate synthase: moaC (AArcS_1767).
Step 3: Precursor Z => Molybdopterin. Precursor Z + 2 Thiocarboxy-[sulfur-carrier protein] <=> Molybdopterin + 2 Sulfur-carrier protein (R09395, EC 2.8.1.12). Catalysed by molybdopterin synthase catalytic subunit: moaE (AArcS_3048).
Step 4: Molybdopterin => Adenylated molybdopterin. ATP + Molybdopterin <=> Diphosphate + Adenylated molybdopterin (R09726, EC 2.7.7.75). Catalysed by molybdopterin adenylyltransferase: moaB (AArcS_0401), moaB2 (AArcS_2975).
Step 5: Adenylated molybdopterin => Molybdoenzyme molybdenum cofactor. Adenylated molybdopterin + Molybdate <=> Molybdoenzyme molybdenum cofactor + AMP + H2O (R09735, EC 2.10.1.1). Catalysed by molybdopterin molybdotransferase: moeA (AArcS_2700), moeA2 (AArcS_2701).

[Reaction sequence 6]
Step 1: IMP => N6-(1,2-Dicarboxyethyl)-AMP. GTP + IMP + L-Aspartate <=> GDP + Orthophosphate + N6-(1,2-Dicarboxyethyl)-AMP (R01135, EC 6.3.4.4). Catalysed by adenylosuccinate synthase: purA (AArcS_0658).
Step 2: N6-(1,2-Dicarboxyethyl)-AMP => AMP. N6-(1,2-Dicarboxyethyl)-AMP <=> Fumarate + AMP (R01083, EC 4.3.2.2). Catalysed by adenylosuccinate lyase: purB (AArcS_2302).
Step 3: AMP => ADP. ATP + AMP <=> 2 ADP (R00127, EC 2.7.4.3). Catalysed by adenylate kinase: adk (AArcS_1124); adenylate kinase: fap7 (AArcS_1389).
Step 4: ADP => ATP. ATP + NDP <=> ADP + Nucleoside triphosphate (R00331, EC 2.7.4.6). Catalysed by nucleoside-diphosphate kinase: ndk.

[Reaction sequence 7]
Step 1: Siroheme => 12,18-Didecarboxysiroheme. Siroheme <=> 12,18-Didecarboxysiroheme + 2 CO2 (R12000, EC 4.1.1.111). Catalysed by siroheme decarboxylase: AArcS_1969, AArcS_2707, AArcS_2837.
Step 2: 12,18-Didecarboxysiroheme <=> Fe-coproporphyrin III (R12001). Catalysed by Fe-coproporphyrin III synthase: AArcS_1230.
Step 3: Fe-coproporphyrin III => Heme. Fe-coproporphyrin III + 2 S-Adenosyl-L-methionine <=> Heme + 2 CO2 + 2 5'-Deoxyadenosine + 2 L-Methionine (R12002, EC 1.3.98.6). Catalysed by AdoMet-dependent heme synthase: AArcS_1228, AArcS_1968. Alternatively: Fe-coproporphyrin III + 2 Hydrogen peroxide <=> Heme + 2 CO2 + 4 H2O (R11522, EC 1.3.98.5). Catalysed by hydrogen peroxide-dependent heme synthase: ywfI (AArcS_0406).

[Reaction sequence 8 (genes listed for only part of it)]
Step 1: Uroporphyrinogen III => Precorrin 2. 2 S-Adenosyl-L-methionine + Uroporphyrinogen III <=> 2 S-Adenosyl-L-homocysteine + Precorrin 2 (R03194, EC 2.1.1.107). Catalysed by uroporphyrin-III C-methyltransferase: cysG2 (AArcS_3138).
Step 2: Precorrin 2 => Sirohydrochlorin. Precorrin 2 + NAD+ <=> Sirohydrochlorin + NADH + H+ (R03947, EC 1.3.1.76). Catalysed by precorrin-2 dehydrogenase: cysG (AArcS_2706).
Step 3: Sirohydrochlorin => Cobalt-sirohydrochlorin. Sirohydrochlorin + Cobalt ion <=> Cobalt-sirohydrochlorin + 2 H+ (R05807, EC 4.99.1.3). Catalysed by sirohydrochlorin cobaltochelatase: AArcS_0654, AArcS_1195.
Step 4: Cobalt-sirohydrochlorin => Cobalt-factor III. Cobalt-sirohydrochlorin + S-Adenosyl-L-methionine <=> Cobalt-factor III + S-Adenosyl-L-homocysteine (R05808, EC 2.1.1.151). Catalysed by precorrin-2/cobalt-factor-2 C20-methyltransferase: cobF (AArcS_1188).
Step 5: Cobalt-factor III => Cobalt-precorrin 4. S-Adenosyl-L-methionine + Cobalt-factor III + Reduced acceptor <=> S-Adenosyl-L-homocysteine + Cobalt-precorrin 4 + Acceptor (R11580, EC 2.1.1.272). Catalysed by precorrin-3B C17-methyltransferase / cobalt-factor III methyltransferase: cobJ (AArcS_1191), cobJ2 (AArcS_1192).
Step 6: Cobalt-precorrin 4 => Cobalt-precorrin 5A. Cobalt-precorrin 4 + S-Adenosyl-L-methionine <=> Cobalt-precorrin 5A + S-Adenosyl-L-homocysteine (R05810, EC 2.1.1.271). Catalysed by precorrin-4/cobalt-precorrin-4 C11-methyltransferase: cobM (AArcS_1189).
Step 7: Cobalt-precorrin 5A => Cobalt-precorrin 5B. Cobalt-precorrin 5A + H2O <=> Cobalt-precorrin 5B + Acetaldehyde (R07772, EC 3.7.1.12). Catalysed by cobalt-precorrin 5A hydrolase: cbiG (AArcS_1190).
Step 8: Cobalt-precorrin 5B => Cobalt-precorrin 6. Reaction R07773. No gene is listed for this step.
Step 9: Cobalt-precorrin 6 => Cobalt-dihydro-precorrin 6. Reaction R05812. No gene is listed for this step.
Step 10: Cobalt-dihydro-precorrin 6 => Cobalt-precorrin 7. Cobalt-dihydro-precorrin 6 + S-Adenosyl-L-methionine <=> Cobalt-precorrin 7 + S-Adenosyl-L-homocysteine + CO2 (R07774, EC 2.1.1.196). Catalysed by cobalt-precorrin-6B (C15)-methyltransferase: cobL (AArcS_1187).
Step 11: Cobalt-precorrin 7 => Cobalt-precorrin 8. Cobalt-precorrin 7 + S-Adenosyl-L-methionine <=> Cobalt-precorrin 8 + S-Adenosyl-L-homocysteine (R07775, EC 2.1.1.289). Catalysed by cobalt-precorrin-7 (C5)-methyltransferase: cobL2 (AArcS_1201), cobL3 (AArcS_2282).
Step 12: Cobalt-precorrin 8 <=> Cobyrinate (R05814, EC 5.4.99.60). Catalysed by precorrin-8X/cobalt-precorrin-8 methylmutase: cobH (AArcS_1200).
Step 13: Cobyrinate => Cob(II)yrinate a,c diamide. Cobyrinate + 2 L-Glutamine + 2 ATP + 2 H2O <=> Cob(II)yrinate a,c diamide + 2 L-Glutamate + 2 ADP + 2 Orthophosphate (R05815, EC 6.3.5.11). Catalysed by cobyrinic acid a,c-diamide synthase: cobB (AArcS_2283).

[Reaction sequence 9 (genes listed for only part of it)]
Step 1: L-Glutamate => L-Glutamyl-tRNA(Glu). tRNA(Glu) + L-Glutamate + ATP <=> L-Glutamyl-tRNA(Glu) + Diphosphate + AMP (R05578, EC 6.1.1.17). Catalysed by glutamyl-tRNA synthetase: glnS (AArcS_1327).
Step 2: L-Glutamyl-tRNA(Glu) => (S)-4-Amino-5-oxopentanoate. L-Glutamyl-tRNA(Glu) + NADPH + H+ <=> (S)-4-Amino-5-oxopentanoate + tRNA(Glu) + NADP+ (R04109, EC 1.2.1.70). Catalysed by glutamyl-tRNA reductase: hemA (AArcS_0556), hemA2 (AArcS_2705).
Step 3: (S)-4-Amino-5-oxopentanoate => 5-Aminolevulinate. 5-Aminolevulinate <=> (S)-4-Amino-5-oxopentanoate (R02272, EC 5.4.3.8). Catalysed by glutamate-1-semialdehyde 2,1-aminomutase: hemL (AArcS_3142).
Step 4: 5-Aminolevulinate => Porphobilinogen. 2 5-Aminolevulinate <=> Porphobilinogen + 2 H2O (R00036, EC 4.2.1.24). Catalysed by porphobilinogen synthase: hemB (AArcS_3117).
Step 5: Porphobilinogen => Hydroxymethylbilane. 4 Porphobilinogen + H2O <=> Hydroxymethylbilane + 4 Ammonia (R00084, EC 2.5.1.61). Catalysed by hydroxymethylbilane synthase: hemC (AArcS_3139).
Step 6: Hydroxymethylbilane => Uroporphyrinogen III. Hydroxymethylbilane <=> Uroporphyrinogen III + H2O (R03165, EC 4.2.1.75). Catalysed by uroporphyrinogen-III synthase: hemD (AArcS_3137).
Step 7: Uroporphyrinogen III => Coproporphyrinogen III. Reaction R03197. No gene is listed for this step.
Step 8: Coproporphyrinogen III => Protoporphyrinogen IX. Reaction R03220 or R06895. No gene is listed for this step.
Step 9: Protoporphyrinogen IX => Protoporphyrin. Protoporphyrinogen IX + 3 Quinone <=> Protoporphyrin + 3 Hydroquinone (R09489, EC 1.3.5.3). Catalysed by menaquinone-dependent protoporphyrinogen oxidase: hemG (AArcS_0238).
Step 10: Protoporphyrin => Heme. Reaction R00310. No gene is listed for this step.

[Reaction sequence 10 (genes listed for only part of it)]
Step 1: Uroporphyrinogen III => Precorrin 2. Reaction R03194 (cysG2), as in step 1 of reaction sequence 8.
Step 2: Precorrin 2 => Precorrin 3A. S-Adenosyl-L-methionine + Precorrin 2 <=> S-Adenosyl-L-homocysteine + Precorrin 3A + H+ (R03948, EC 2.1.1.130). Catalysed by precorrin-2/cobalt-factor-2 C20-methyltransferase: cobF.
Step 3: Precorrin 3A => Precorrin 3B. Reaction R05217. No gene is listed for this step.
Step 4: Precorrin 3B => Precorrin 4. S-Adenosyl-L-methionine + Precorrin 3B <=> S-Adenosyl-L-homocysteine + Precorrin 4 (R05180, EC 2.1.1.131). Catalysed by precorrin-3B C17-methyltransferase / cobalt-factor III methyltransferase: cobJ, cobJ2.
Step 5: Precorrin 4 => Precorrin 5. S-Adenosyl-L-methionine + Precorrin 4 <=> S-Adenosyl-L-homocysteine + Precorrin 5 (R05181, EC 2.1.1.133). Catalysed by precorrin-4/cobalt-precorrin-4 C11-methyltransferase: cobM.
Step 6: Precorrin 5 => Precorrin 6X. Reaction R05219. No gene is listed for this step.
Step 7: Precorrin 6X => Precorrin 6Y. Reaction R05150. No gene is listed for this step.
Step 8: Precorrin 6Y => Precorrin 8X. Reaction R05149. No gene is listed for this step.
Step 9: Precorrin 8X <=> Hydrogenobyrinate (R05177, EC 5.4.99.61). Catalysed by precorrin-8X/cobalt-precorrin-8 methylmutase: cobH.
Step 10: Hydrogenobyrinate => Hydrogenobyrinate a,c diamide. Hydrogenobyrinate + 2 L-Glutamine + 2 ATP + 2 H2O <=> Hydrogenobyrinate a,c diamide + 2 Orthophosphate + 2 L-Glutamate + 2 ADP (R05224, EC 6.3.5.9). Catalysed by cobyrinic acid a,c-diamide synthase: cobB.
Step 11: Hydrogenobyrinate a,c diamide => Cob(II)yrinate a,c diamide. Hydrogenobyrinate a,c diamide + Cobalt ion + ATP + H2O <=> Cob(II)yrinate a,c diamide + Orthophosphate + ADP + H+ (R05227, EC 6.6.1.2). Catalysed by cobaltochelatase CobN: cobN (AArcS_1199).

[Reaction sequence 11 (genes listed for only part of it)]
Step 1: Chorismate <=> Isochorismate (R01717, EC 5.4.4.2). Catalysed by menaquinone-specific isochorismate synthase: menF (AArcS_1034).
Step 2: Isochorismate => 2-Succinyl-5-enolpyruvyl-6-hydroxy-3-cyclohexene-1-carboxylate. Isochorismate + 2-Oxoglutarate <=> 2-Succinyl-5-enolpyruvyl-6-hydroxy-3-cyclohexene-1-carboxylate + CO2 (R08165, EC 2.2.1.9). Catalysed by 2-succinyl-5-enolpyruvyl-6-hydroxy-3-cyclohexene-1-carboxylate synthase: menD (AArcS_1035).
Step 3: 2-Succinyl-5-enolpyruvyl-6-hydroxy-3-cyclohexene-1-carboxylate => (1R,6R)-6-Hydroxy-2-succinylcyclohexa-2,4-diene-1-carboxylate. Reaction R08166. No gene is listed for this step.
Step 4: (1R,6R)-6-Hydroxy-2-succinylcyclohexa-2,4-diene-1-carboxylate => 2-Succinylbenzoate. 2-Succinylbenzoate + H2O <=> (1R,6R)-6-Hydroxy-2-succinylcyclohexa-2,4-diene-1-carboxylate (R04031, EC 4.2.1.113). Catalysed by o-succinylbenzoate synthase: rspA (AArcS_1041).
Step 5: 2-Succinylbenzoate => 2-Succinylbenzoyl-CoA. ATP + 2-Succinylbenzoate + CoA <=> AMP + Diphosphate + 2-Succinylbenzoyl-CoA (R04030, EC 6.2.1.26). Catalysed by o-succinylbenzoate---CoA ligase: caiC (AArcS_1042).
Step 6: 2-Succinylbenzoyl-CoA => 1,4-Dihydroxy-2-naphthoyl-CoA. 2-Succinylbenzoyl-CoA <=> 1,4-Dihydroxy-2-naphthoyl-CoA + H2O (R07263, EC 4.1.3.36). Catalysed by naphthoate synthase: menB (AArcS_1039).
Step 7: 1,4-Dihydroxy-2-naphthoyl-CoA => 1,4-Dihydroxy-2-naphthoate. Reaction R07262. No gene is listed for this step.
Step 8: 1,4-Dihydroxy-2-naphthoate + all-trans-Polyprenyl diphosphate => Demethylmenaquinol. all-trans-Polyprenyl diphosphate + 1,4-Dihydroxy-2-naphthoate <=> Demethylmenaquinol + Diphosphate + CO2 (R10757, EC 2.5.1.74). Catalysed by 1,4-dihydroxy-2-naphthoate polyprenyltransferase: menA (AArcS_1040).
Step 9: Demethylmenaquinol => Menaquinol. Reaction R09736. No gene is listed for this step.

[Reaction sequence 12 (genes listed for only part of it)]
Step 1: Cob(II)yrinate a,c diamide => Adenosyl cobyrinate a,c diamide. 2 ATP + 2 Cob(II)yrinate a,c diamide + [Reduced NADPH---hemoprotein reductase] <=> 2 Triphosphate + 2 Adenosyl cobyrinate a,c diamide + [Oxidized NADPH---hemoprotein reductase] (R12184, EC 2.5.1.17). Catalysed by cob(I)alamin adenosyltransferase: pduO (AArcS_0725); cob(I)alamin adenosyltransferase: btuR (AArcS_2284).
Step 2: Adenosyl cobyrinate a,c diamide => Adenosyl cobyrinate hexaamide. Adenosyl cobyrinate a,c diamide + 4 L-Glutamine + 4 ATP + 4 H2O <=> Adenosyl cobyrinate hexaamide + 4 L-Glutamate + 4 Orthophosphate + 4 ADP (R05225, EC 6.3.5.10). Catalysed by adenosylcobyric acid synthase: cobQ (AArcS_2285).
Step 3: Adenosyl cobyrinate hexaamide => Adenosyl cobinamide. ATP + Adenosyl cobyrinate hexaamide + (R)-1-Aminopropan-2-ol <=> ADP + Orthophosphate + Adenosyl cobinamide (R07302, EC 6.3.1.10). Catalysed by adenosylcobinamide-phosphate synthase: cbiB (AArcS_2270).
Step 4: Adenosyl cobinamide => Adenosyl cobinamide phosphate. Reaction R05221 or R06558. No gene is listed for this step.
* Alternative to steps 3-4: Adenosyl cobyrinate hexaamide => Adenosyl cobinamide phosphate. Adenosyl cobyrinate hexaamide + D-1-Aminopropan-2-ol O-phosphate + ATP <=> Adenosyl cobinamide phosphate + ADP + Orthophosphate (R06529, EC 6.3.1.10). Catalysed by adenosylcobinamide-phosphate synthase: cbiB.
Step 5: Adenosyl cobinamide phosphate => Adenosine-GDP-cobinamide. Reaction R05222. No gene is listed for this step.
Step 6: New starting compound: Dimethylbenzimidazole => N1-(5-Phospho-alpha-D-ribosyl)-5,6-dimethylbenzimidazole. Reaction R04148. No gene is listed for this step.
Step 7: N1-(5-Phospho-alpha-D-ribosyl)-5,6-dimethylbenzimidazole => alpha-Ribazole. Reaction R04594. No gene is listed for this step.
Step 8: Adenosine-GDP-cobinamide + alpha-Ribazole => Cobamide coenzyme. Cobamide coenzyme + GMP <=> Adenosine-GDP-cobinamide + alpha-Ribazole (R05223, EC 2.7.8.26). Catalysed by adenosylcobinamide-GDP ribazoletransferase: cobS (AArcS_2271).

[Reaction sequence 13 (genes listed for only part of it)]
Step 1: GTP => 2,5-Diamino-6-(5-phospho-D-ribosylamino)pyrimidin-4(3H)-one. Reaction R00425. No gene is listed for this step.
Step 2: 2,5-Diamino-6-(5-phospho-D-ribosylamino)pyrimidin-4(3H)-one => 2,5-Diamino-6-(5-phospho-D-ribitylamino)pyrimidin-4(3H)-one. 2,5-Diamino-6-(5-phospho-D-ribosylamino)pyrimidin-4(3H)-one + NADH + H+ <=> 2,5-Diamino-6-(5-phospho-D-ribitylamino)pyrimidin-4(3H)-one + NAD+ (R09375, EC 1.1.1.302). Catalysed by 2,5-diamino-6-(ribosylamino)-4(3H)-pyrimidinone 5'-phosphate reductase: ribD (AArcS_1491). Alternatively: 2,5-Diamino-6-(5-phospho-D-ribosylamino)pyrimidin-4(3H)-one + NADPH + H+ <=> 2,5-Diamino-6-(5-phospho-D-ribitylamino)pyrimidin-4(3H)-one + NADP+ (R09376, EC 1.1.1.302). Catalysed by 2,5-diamino-6-(ribosylamino)-4(3H)-pyrimidinone 5'-phosphate reductase: ribD.
Step 3: 2,5-Diamino-6-(5-phospho-D-ribitylamino)pyrimidin-4(3H)-one => 5-Amino-6-(5'-phospho-D-ribitylamino)uracil. Reaction R09377. No gene is listed for this step.
Step 4: 5-Amino-6-(5'-phospho-D-ribitylamino)uracil => 5-Amino-6-(1-D-ribitylamino)uracil. Reaction R07280. No gene is listed for this step.
Step 5: New starting compound: D-Ribulose 5-phosphate => L-3,4-Dihydroxybutan-2-one 4-phosphate. D-Ribulose 5-phosphate <=> L-3,4-Dihydroxybutan-2-one 4-phosphate + Formate (R07281, EC 4.1.99.12). Catalysed by 3,4-dihydroxy 2-butanone 4-phosphate synthase: ribB (AArcS_0243).
Step 6: 5-Amino-6-(1-D-ribitylamino)uracil + L-3,4-Dihydroxybutan-2-one 4-phosphate => 6,7-Dimethyl-8-(D-ribityl)lumazine. 5-Amino-6-(1-D-ribitylamino)uracil + L-3,4-Dihydroxybutan-2-one 4-phosphate <=> 6,7-Dimethyl-8-(D-ribityl)lumazine + 2 H2O + Orthophosphate (R04457, EC 2.5.1.78). Catalysed by 6,7-dimethyl-8-ribityllumazine synthase: ribH (AArcS_1930).
Step 7: 6,7-Dimethyl-8-(D-ribityl)lumazine => Riboflavin. 2 6,7-Dimethyl-8-(D-ribityl)lumazine <=> Riboflavin + 5-Amino-6-(1-D-ribitylamino)uracil (R00066, EC 2.5.1.9). Catalysed by riboflavin synthase: ribC (AArcS_2670).
Step 8: Riboflavin => FMN. Reaction R00549. No gene is listed for this step.
Step 9: FMN => FAD. Reaction R00161. No gene is listed for this step.

[Reaction sequence 14 (genes listed for only part of it)]
Step 1: L-Aspartate => Iminoaspartate. L-Aspartate + Oxygen <=> Iminoaspartate + Hydrogen peroxide (R00481, EC 1.4.3.16). Catalysed by L-aspartate oxidase: nadB (AArcS_2666).
Step 2: Iminoaspartate => Quinolinate. Quinolinate + 2 H2O + Orthophosphate <=> Iminoaspartate + Glycerone phosphate (R04292, EC 2.5.1.72). Catalysed by quinolinate synthase: nadA (AArcS_2667).
Step 3: Quinolinate => Nicotinate D-ribonucleotide. Nicotinate D-ribonucleotide + Diphosphate + CO2 <=> Quinolinate + 5-Phospho-alpha-D-ribose 1-diphosphate (R03348, EC 2.4.2.19). Catalysed by nicotinate-nucleotide pyrophosphorylase (carboxylating): nadC (AArcS_2665).
Step 4: Nicotinate D-ribonucleotide => Deamino-NAD+. Reaction R03005. No gene is listed for this step.
Step 5: Deamino-NAD+ => NAD+. ATP + Deamino-NAD+ + Ammonia <=> AMP + Diphosphate + NAD+ (R00189, EC 6.3.1.5). Catalysed by NAD+ synthase: nadE (AArcS_0042), nadE2 (AArcS_0430).

[Reaction sequence 15 (genes listed for only part of it)]
Step 1: L-Valine <=> 3-Methyl-2-oxobutanoic acid. L-Valine + 2-Oxoglutarate <=> 3-Methyl-2-oxobutanoic acid + L-Glutamate (R01214, EC 2.6.1.42). Catalysed by branched-chain amino acid aminotransferase: ilvE (AArcS_0771), ilvE2 (AArcS_2122).
Step 2: 3-Methyl-2-oxobutanoic acid => 2-Dehydropantoate. Reaction R01226 (panB), as in step 1 of reaction sequence 1.
Step 3: 2-Dehydropantoate => (R)-Pantoate. Reaction R02472 (apbA), as in step 2 of reaction sequence 1.
Step 4: New starting compound: L-Aspartate => beta-Alanine. L-Aspartate <=> beta-Alanine + CO2 (R00489, EC 4.1.1.11). Catalysed by tyrosine decarboxylase / aspartate 1-decarboxylase: mfnA (AArcS_2636).
Step 5: (R)-Pantoate + beta-Alanine => Pantothenate. Reaction R02473. No gene is listed for this step.

[Reaction sequence 16 (genes listed for only part of it)]
Step 1: Glycine + NAD+ => ADP-5-ethyl-4-methylthiazole-2-carboxylate. NAD+ + Glycine + Hydrogen sulfide <=> Nicotinamide + ADP-5-ethyl-4-methylthiazole-2-carboxylate + 3 H2O (R12026, EC 2.4.2.59). Catalysed by sulfide-dependent adenosine diphosphate thiazole synthase: thi4 (AArcS_1966).
Step 2: ADP-5-ethyl-4-methylthiazole-2-carboxylate => 2-(2-Carboxy-4-methylthiazol-5-yl)ethyl phosphate. Reaction R10711. No gene is listed for this step.
Step 3: New starting compound: Aminoimidazole ribotide => 4-Amino-2-methyl-5-(phosphooxymethyl)pyrimidine. Reaction R03472. No gene is listed for this step.
Step 4: 4-Amino-2-methyl-5-(phosphooxymethyl)pyrimidine => 4-Amino-5-hydroxymethyl-2-methylpyrimidine diphosphate. ATP + 4-Amino-2-methyl-5-(phosphooxymethyl)pyrimidine <=> ADP + 4-Amino-5-hydroxymethyl-2-methylpyrimidine diphosphate (R04509, EC 2.7.4.7). Catalysed by hydroxymethylpyrimidine kinase / phosphomethylpyrimidine kinase / thiamine-phosphate diphosphorylase: thiD (AArcS_2159).
Step 5: 4-Amino-5-hydroxymethyl-2-methylpyrimidine diphosphate + 2-(2-Carboxy-4-methylthiazol-5-yl)ethyl phosphate => Thiamin monophosphate. 4-Amino-5-hydroxymethyl-2-methylpyrimidine diphosphate + 2-(2-Carboxy-4-methylthiazol-5-yl)ethyl phosphate <=> Thiamin monophosphate + Diphosphate + CO2 (R10712, EC 2.5.1.3). Catalysed by thiamine-phosphate pyrophosphorylase: thiE (AArcS_1336); hydroxymethylpyrimidine kinase / phosphomethylpyrimidine kinase / thiamine-phosphate diphosphorylase: thiD.
Step 6: Thiamin monophosphate => Thiamin diphosphate. ATP + Thiamin monophosphate <=> ADP + Thiamin diphosphate (R00617, EC 2.7.4.16). Catalysed by thiamine-monophosphate kinase: thiL (AArcS_3045).

[Reaction sequence 17 (genes listed for only part of it)]
Step 1: Tetrahydrofolate => 5,10-Methylenetetrahydrofolate. 5,10-Methylenetetrahydrofolate + Glycine + H2O <=> Tetrahydrofolate + L-Serine (R00945, EC 2.1.2.1). Catalysed by glycine hydroxymethyltransferase: glyA (AArcS_1253).
Step 2: 5,10-Methylenetetrahydrofolate <=> 5,10-Methenyltetrahydrofolate. 5,10-Methylenetetrahydrofolate + NADP+ <=> 5,10-Methenyltetrahydrofolate + NADPH (R01220, EC 1.5.1.5). Catalysed by methylenetetrahydrofolate dehydrogenase (NADP+) / methenyltetrahydrofolate cyclohydrolase: folD (AArcS_0945).
Step 3: 5,10-Methenyltetrahydrofolate <=> 10-Formyltetrahydrofolate. 5,10-Methenyltetrahydrofolate + H2O <=> 10-Formyltetrahydrofolate + H+ (R01655, EC 3.5.4.9). Catalysed by methylenetetrahydrofolate dehydrogenase (NADP+) / methenyltetrahydrofolate cyclohydrolase: folD.
Step 4: 10-Formyltetrahydrofolate => Tetrahydrofolate. Reaction R00943. No gene is listed for this step.

[Reaction sequence 18 (genes listed for only part of it)]
Step 1: Pimeloyl-[acyl-carrier protein] => 8-Amino-7-oxononanoate. Pimeloyl-[acyl-carrier protein] + L-Alanine <=> 8-Amino-7-oxononanoate + Acyl-carrier protein + CO2 (R10124, EC 2.3.1.47). Catalysed by 8-amino-7-oxononanoate synthase: bioF (AArcS_2415).
Step 2: New starting compound: Pimeloyl-CoA => 8-Amino-7-oxononanoate. Pimeloyl-CoA + L-Alanine <=> 8-Amino-7-oxononanoate + CoA + CO2 (R03210, EC 2.3.1.47). Catalysed by 8-amino-7-oxononanoate synthase: bioF.
Step 3: 8-Amino-7-oxononanoate => 7,8-Diaminononanoate. Reaction R03231. No gene is listed for this step.
Step 4: 7,8-Diaminononanoate => Dethiobiotin. Reaction R03182. No gene is listed for this step.
Step 5: Dethiobiotin => Biotin. Dethiobiotin + Sulfur donor + 2 S-Adenosyl-L-methionine + 2 e- + 2 H+ <=> Biotin + 2 L-Methionine + 2 5'-Deoxyadenosine (R01078, EC 2.8.1.6). Catalysed by biotin synthase: bioB (AArcS_2414).

[Reaction sequence 19 (genes listed for only part of it)]
Step 1: Octanoyl-[acp] => [Lipoyl-carrier protein E2]-N6-octanoyl-L-lysine. Reaction R12427. No gene is listed for this step.
Step 2: [Lipoyl-carrier protein E2]-N6-octanoyl-L-lysine => Enzyme N6-(dihydrolipoyl)lysine. [Lipoyl-carrier protein E2]-N6-octanoyl-L-lysine + [Fe-S] cluster scaffold protein carrying a [4Fe-4S]2+ cluster + 2 S-Adenosyl-L-methionine + 2 Reduced [2Fe-2S] ferredoxin + 8 H+ <=> Enzyme N6-(dihydrolipoyl)lysine + [Fe-S] cluster scaffold protein + 2 Hydrogen sulfide + 4 Fe2+ + 2 L-Methionine + 2 5'-Deoxyadenosine + 2 Oxidized [2Fe-2S] ferredoxin (R12423, EC 2.8.1.8). Catalysed by lipoyl synthase: lipA (AArcS_0208).
Step 3: From the substrate of step 1: Octanoyl-[acp] => [Glycine cleavage system H]-N6-octanoyl-L-lysine. Reaction R12428. No gene is listed for this step.
Step 4: [Glycine cleavage system H]-N6-octanoyl-L-lysine => Dihydrolipoylprotein. [Glycine cleavage system H]-N6-octanoyl-L-lysine + [Fe-S] cluster scaffold protein carrying a [4Fe-4S]2+ cluster + 2 S-Adenosyl-L-methionine + 2 Reduced [2Fe-2S] ferredoxin + 8 H+ <=> Dihydrolipoylprotein + [Fe-S] cluster scaffold protein + 2 Hydrogen sulfide + 4 Fe2+ + 2 L-Methionine + 2 5'-Deoxyadenosine + 2 Oxidized [2Fe-2S] ferredoxin (R12424, EC 2.8.1.8). Catalysed by lipoyl synthase: lipA.

[Further reactions]
* 3-Ketoglutaryl-[acp] methyl ester => 3-Hydroxyglutaryl-[acp] methyl ester. 3-Ketoglutaryl-[acp] methyl ester + NADPH + H+ <=> 3-Hydroxyglutaryl-[acp] methyl ester + NADP+ (R10116, EC 1.1.1.100). Catalysed by 3-oxoacyl-[acyl-carrier protein] reductase: fabG4 (AArcS_0672), fabG10 (AArcS_2229).
* 3-Ketopimeloyl-[acp] methyl ester => 3-Hydroxypimeloyl-[acp] methyl ester. 3-Ketopimeloyl-[acp] methyl ester + NADPH + H+ <=> 3-Hydroxypimeloyl-[acp] methyl ester + NADP+ (R10120, EC 1.1.1.100). Catalysed by 3-oxoacyl-[acyl-carrier protein] reductase: fabG4, fabG10.
* Adenylyl-[sulfur-carrier protein] => Thiocarboxy-[sulfur-carrier protein]. [Enzyme]-S-sulfanylcysteine + Adenylyl-[sulfur-carrier protein] + Reduced acceptor <=> AMP + Thiocarboxy-[sulfur-carrier protein] + [Enzyme]-cysteine + Acceptor (R07461, EC 2.8.1.4). Catalysed by tRNA uracil 4-sulfurtransferase: thiI (AArcS_1857).
* 6-(Hydroxymethyl)-7,8-dihydropterin => Dihydropteroate. 6-(Hydroxymethyl)-7,8-dihydropterin + 4-Aminobenzoate <=> Dihydropteroate + H2O (R03066, EC 2.5.1.15). Catalysed by dihydropteroate synthase: folC (AArcS_1414).
* 6-Hydroxymethyl-7,8-dihydropterin diphosphate => Dihydropteroate. 6-Hydroxymethyl-7,8-dihydropterin diphosphate + 4-Aminobenzoate <=> Diphosphate + Dihydropteroate (R03067, EC 2.5.1.15). Catalysed by dihydropteroate synthase: folC.
* UDP-glucose => UDP-glucuronate. UDP-glucose + H2O + 2 NAD+ <=> UDP-glucuronate + 2 NADH + 2 H+ (R00286, EC 1.1.1.22). Catalysed by UDPglucose 6-dehydrogenase: aglM (AArcS_0445).
* L-Tyrosine => Tyramine. L-Tyrosine <=> Tyramine + CO2 (R00736, EC 4.1.1.25). Catalysed by tyrosine decarboxylase / aspartate 1-decarboxylase: mfnA.
* 3-Aminopropanal => beta-Alanine. 3-Aminopropanal + NAD+ + H2O <=> beta-Alanine + NADH + H+ (R00904, EC 1.2.1.3). Catalysed by aldehyde dehydrogenase (NAD+): putA3 (AArcS_2069).
* Dihydrolipoylprotein => Enzyme N6-(dihydrolipoyl)lysine. Dihydrolipoylprotein + Lipoyl-carrier protein E2 <=> Glycine cleavage system H + Enzyme N6-(dihydrolipoyl)lysine (R12432, EC 2.3.1.204). Catalysed by lipoyl-[GcvH]:protein N-lipoyltransferase: lplA (AArcS_0182).
* D-Ribose 5-phosphate + D-Glyceraldehyde 3-phosphate + L-Glutamine => Pyridoxal phosphate. D-Ribose 5-phosphate + D-Glyceraldehyde 3-phosphate + L-Glutamine <=> Pyridoxal phosphate + L-Glutamate + 3 H2O + Orthophosphate (R10089, EC 4.3.3.6). Catalysed by pyridoxal 5'-phosphate synthase pdxS subunit: snz1 (AArcS_2730); pyridoxal 5'-phosphate synthase pdxT subunit: pdx2 (AArcS_2390).
* Heme => Heme O. Heme + H2O + trans,trans-Farnesyl diphosphate <=> Heme O + Diphosphate (R07411, EC 2.5.1.141). Catalysed by heme o synthase: cyoE (AArcS_0785).
* Heme O => Heme A. Heme O + H2O + 2 Acceptor <=> Heme A + 2 Reduced acceptor (R07412, EC 1.17.99.9). Catalysed by heme a synthase: ctaA (AArcS_2395).
* 7,8-Dihydroneopterin 3'-triphosphate => 6-Pyruvoyltetrahydropterin. 7,8-Dihydroneopterin 3'-triphosphate <=> 6-Pyruvoyltetrahydropterin + Triphosphate (R04286, EC 4.2.3.12). Catalysed by 6-pyruvoyltetrahydropterin/6-carboxytetrahydropterin synthase: queD (AArcS_0050), queD2 (AArcS_1617).
* 4-Methyl-5-(2-phosphooxyethyl)thiazole + 4-Amino-5-hydroxymethyl-2-methylpyrimidine diphosphate => Thiamin monophosphate. 4-Amino-5-hydroxymethyl-2-methylpyrimidine diphosphate + 4-Methyl-5-(2-phosphooxyethyl)thiazole <=> Diphosphate + Thiamin monophosphate (R03223, EC 2.5.1.3). Catalysed by thiamine-phosphate pyrophosphorylase: thiE; hydroxymethylpyrimidine kinase / phosphomethylpyrimidine kinase / thiamine-phosphate diphosphorylase: thiD.
* NAD+ => NADP+. ATP + NAD+ <=> ADP + NADP+ (R00104, EC 2.7.1.23). Catalysed by NAD+ kinase: nadF (AArcS_1906), nadF2 (AArcS_2866).
* Thiamine => 5-(2-Hydroxyethyl)-4-methylthiazole + 4-Amino-5-hydroxymethyl-2-methylpyrimidine. Thiamine + H2O <=> 4-Amino-5-hydroxymethyl-2-methylpyrimidine + 5-(2-Hydroxyethyl)-4-methylthiazole + H+ (R02133, EC 3.5.99.2). Catalysed by thiaminase (transcriptional activator TenA): tenA (AArcS_2610), tenA2 (AArcS_2611).
* 4-Amino-5-hydroxymethyl-2-methylpyrimidine => 4-Amino-2-methyl-5-(phosphooxymethyl)pyrimidine. ATP + 4-Amino-5-hydroxymethyl-2-methylpyrimidine <=> ADP + 4-Amino-2-methyl-5-(phosphooxymethyl)pyrimidine (R03471, EC 2.7.1.49). Catalysed by hydroxymethylpyrimidine kinase / phosphomethylpyrimidine kinase / thiamine-phosphate diphosphorylase: thiD.
* 5-(2-Hydroxyethyl)-4-methylthiazole => 4-Methyl-5-(2-phosphooxyethyl)thiazole. ATP + 5-(2-Hydroxyethyl)-4-methylthiazole <=> ADP + 4-Methyl-5-(2-phosphooxyethyl)thiazole (R04448, EC 2.7.1.50). Catalysed by hydroxyethylthiazole kinase: thiM (AArcS_1337).
* Enzyme N6-(dihydrolipoyl)lysine <=> Enzyme N6-(lipoyl)lysine. Enzyme N6-(dihydrolipoyl)lysine + NAD+ <=> Enzyme N6-(lipoyl)lysine + NADH + H+ (R07618, EC 1.8.1.4). Catalysed by dihydrolipoyl dehydrogenase: lpd (AArcS_0307), lpd2 (AArcS_1467).
* L-Methionine => S-Adenosyl-L-methionine. Orthophosphate + Diphosphate + S-Adenosyl-L-methionine <=> ATP + L-Methionine + H2O (R00177, EC 2.5.1.6). Catalysed by S-adenosylmethionine synthetase: metK (AArcS_0877).
* Nicotinate => Nicotinate D-ribonucleotide. Nicotinate D-ribonucleotide + Diphosphate + ADP + Orthophosphate <=> Nicotinate + 5-Phospho-alpha-D-ribose 1-diphosphate + ATP + H2O + H+ (R01724, EC 6.3.4.21). Catalysed by nicotinate phosphoribosyltransferase: pncB (AArcS_3035).
* Cob(I)alamin => Cobamide coenzyme. ATP + Cob(I)alamin <=> Triphosphate + Cobamide coenzyme (R01492, EC 2.5.1.17). Catalysed by cob(I)alamin adenosyltransferase: pduO; cob(I)alamin adenosyltransferase: btuR.
* Octanoic acid => [Lipoyl-carrier protein E2]-N6-octanoyl-L-lysine. ATP + Octanoic acid + Lipoyl-carrier protein E2 <=> [Lipoyl-carrier protein E2]-N6-octanoyl-L-lysine + AMP + Diphosphate (R12429, EC 6.3.1.20). Catalysed by lipoate---protein ligase: lplA2 (AArcS_2258).

The pathway described above: Biosynthesis of cofactors - Natranaeroarchaeum sulfidigenes
KEGG pathway hara01240
Class: Pathway map

[Modules complete in this genome]
* Adenine ribonucleotide biosynthesis, IMP => ADP,ATP (M00049)
* De novo pyrimidine biosynthesis, glutamine (+ PRPP) => UMP (M00051)
* Pyrimidine ribonucleotide biosynthesis, UMP => UDP/UTP,CDP/CTP (M00052)
* F420 biosynthesis, archaea (M00378)
* Heme biosynthesis, archaea, siroheme => heme (M00847)
* Molybdenum cofactor biosynthesis, GTP => molybdenum cofactor (M00880)
* Coenzyme A biosynthesis, archaea, 2-oxoisovalerate => 4-phosphopantoate => CoA (M00914)
* Pyridoxal phosphate biosynthesis, R5P + glyceraldehyde-3P + glutamine => pyridoxal-P (M00916)
